Metabolic pathways - Acinetobacter baumannii MDR-TJ (part 6 of 8)
KEGG pathway abr01100
Organism: Acinetobacter baumannii MDR-TJ (Prokaryotes > Bacteria > other Gammaproteobacteria > Acinetobacter)
Projected from a reference pathway through KEGG orthologs, so not all of it need apply to this organism.

## Further reactions
Reduced FMN <=> FMN. Reduced FMN + NAD+ <=> FMN + NADH + H+ (R05705, EC 1.5.1.36). Catalysed by flavin-dependent trigonelline monooxygenase, reductase component: ABTJ_02346; 4-hydroxyphenylacetate 3-hydroxylase, reductase component: ABTJ_01740.
5-Carboxymethyl-2-hydroxymuconate <=> 5-Carboxy-2-oxohept-3-enedioate (R04379, EC 5.3.3.10). Catalysed by 5-carboxymethyl-2-hydroxymuconate isomerase: ABTJ_01447.
Acetoacetate <=> (R)-3-Hydroxybutanoate. (R)-3-Hydroxybutanoate + NAD+ <=> Acetoacetate + NADH + H+ (R01361, EC 1.1.1.30). Catalysed by 3-hydroxybutyrate dehydrogenase: ABTJ_01934.
1-Dephospho-KDO2-lipid A <=> 1-PEtN-KDO2-lipid A. Phosphatidylethanolamine + 1-Dephospho-KDO2-lipid A <=> Diacylglycerol + 1-PEtN-KDO2-lipid A (R12202, EC 2.7.8.43). Catalysed by lipid A ethanolaminephosphotransferase: ABTJ_00710, ABTJ_02705.
GTP <=> (8S)-3',8-Cyclo-7,8-dihydroguanosine 5'-triphosphate. GTP + S-Adenosyl-L-methionine + Reduced acceptor <=> (8S)-3',8-Cyclo-7,8-dihydroguanosine 5'-triphosphate + 5'-Deoxyadenosine + L-Methionine + Acceptor (R09394, EC 4.1.99.22). Catalysed by GTP 3',8-cyclase: ABTJ_01585.
Precursor Z <=> Molybdopterin. Precursor Z + 2 Thiocarboxy-[sulfur-carrier protein] <=> Molybdopterin + 2 Sulfur-carrier protein (R09395, EC 2.8.1.12). Catalysed by molybdopterin synthase catalytic subunit: ABTJ_01587.
Adenylated molybdopterin <=> Molybdoenzyme molybdenum cofactor. Adenylated molybdopterin + Molybdate <=> Molybdoenzyme molybdenum cofactor + AMP + H2O (R09735, EC 2.10.1.1). Catalysed by molybdopterin molybdotransferase: ABTJ_01589.
Uracil <=> (Z)-3-Ureidoacrylate peracid. Uracil + Reduced FMN + Oxygen <=> (Z)-3-Ureidoacrylate peracid + FMN (R09936, EC 1.14.99.46). Catalysed by flavin reductase: ABTJ_03094.
L-Serine <=> Pyruvate. L-Serine <=> Pyruvate + Ammonia (R00220, EC 4.3.1.17, 4.3.1.19). Catalysed by L-serine dehydratase: ABTJ_02373; threonine dehydratase: ABTJ_00671, ABTJ_01682.
3-Aminopropanal <=> beta-Alanine. 3-Aminopropanal + NAD+ + H2O <=> beta-Alanine + NADH + H+ (R00904, EC 1.2.1.3). Catalysed by aldehyde dehydrogenase (NAD+): ABTJ_01104.
8-Amino-7-(carboxyamino)nonanoate <=> Dethiobiotin. 8-Amino-7-(carboxyamino)nonanoate + ATP <=> Dethiobiotin + ADP + Orthophosphate (R12934, EC 6.3.3.3). Catalysed by dethiobiotin synthetase: ABTJ_03004.
1D-myo-Inositol 3-phosphate <=> myo-Inositol. 1D-myo-Inositol 3-phosphate + H2O <=> myo-Inositol + Orthophosphate (R01187, EC 3.1.3.25). Catalysed by myo-inositol-1(or 4)-monophosphatase: ABTJ_00386.
N4-Acetylaminobutanal <=> 4-Acetamidobutanoate. N4-Acetylaminobutanal + NAD+ + H2O <=> 4-Acetamidobutanoate + NADH + H+ (R05050, EC 1.2.1.3). Catalysed by aldehyde dehydrogenase (NAD+): ABTJ_01104.
(S)-Malate <=> Pyruvate + CO2. (S)-Malate + NADP+ <=> Pyruvate + CO2 + NADPH + H+ (R00216, EC 1.1.1.40). Catalysed by malate dehydrogenase (oxaloacetate-decarboxylating)(NADP+): ABTJ_01177.
Dihydrolipoylprotein <=> Lipoylprotein. Dihydrolipoylprotein + NAD+ <=> Lipoylprotein + NADH + H+ (R03815, EC 1.8.1.4). Catalysed by dihydrolipoyl dehydrogenase: ABTJ_00519, ABTJ_00758, ABTJ_01970.
sn-Glycerol 3-phosphate <=> 1-Acyl-sn-glycerol 3-phosphate. sn-Glycerol 3-phosphate + Acyl-CoA <=> 1-Acyl-sn-glycerol 3-phosphate + CoA (R00851, EC 2.3.1.15). Catalysed by glycerol-3-phosphate O-acyltransferase: ABTJ_00400.
1,2-Diacyl-sn-glycerol <=> Triacylglycerol. Triacylglycerol + CoA <=> 1,2-Diacyl-sn-glycerol + Acyl-CoA (R02251, EC 2.3.1.20). Catalysed by wax synthase / diacylglycerol O-acyltransferase: ABTJ_00687.
(S)-1-Pyrroline-5-carboxylate <=> L-Proline. L-Proline + NAD+ <=> (S)-1-Pyrroline-5-carboxylate + NADH + H+ (R01248, EC 1.5.1.2). Catalysed by pyrroline-5-carboxylate reductase: ABTJ_02493, ABTJ_03171.
Prephenate <=> 3-(4-Hydroxyphenyl)pyruvate. Prephenate + NAD+ <=> 3-(4-Hydroxyphenyl)pyruvate + CO2 + NADH + H+ (R01728, EC 1.3.1.12). Catalysed by cyclohexadieny/prephenate dehydrogenase / 3-phosphoshikimate 1-carboxyvinyltransferase: ABTJ_01244.
L-Ornithine <=> D-Ornithine (R00672, EC 5.1.1.10). Catalysed by amino-acid racemase: ABTJ_01319.
L-Arogenate <=> L-Phenylalanine. L-Arogenate <=> L-Phenylalanine + H2O + CO2 (R00691, EC 4.2.1.51). Catalysed by chorismate mutase / prephenate dehydratase: ABTJ_01243.
D-Glucose 1-phosphate <=> D-Glucose 6-phosphate (R08639, EC 5.4.2.2). Catalysed by phosphomannomutase / phosphoglucomutase: ABTJ_02925.
UDP-N-acetyl-alpha-D-glucosamine <=> UDP-N-acetyl-D-mannosamine (R00420, EC 5.1.3.14). Catalysed by UDP-N-acetylglucosamine 2-epimerase (non-hydrolysing): ABTJ_01017.
Hexadecanoic acid <=> Palmitoyl-CoA. ATP + Hexadecanoic acid + CoA <=> AMP + Palmitoyl-CoA + Diphosphate (R01280, EC 6.2.1.3). Catalysed by long-chain-fatty-acid---CoA ligase: ABTJ_03608.
Ubiquinone + NADH + H+ => Ubiquinol + NAD+. Ubiquinone + NADH + H+ + 4 H+ <=> Ubiquinol + NAD+ + 4 H+ (R11945, EC 7.1.1.2). Catalysed by NADH-quinone oxidoreductase subunit A: ABTJ_03063; NADH-quinone oxidoreductase subunit B: ABTJ_03062; NADH-quinone oxidoreductase subunit E: ABTJ_03060; NADH-quinone oxidoreductase subunit F: ABTJ_03059; NADH-quinone oxidoreductase subunit G: ABTJ_03058; NADH-quinone oxidoreductase subunit H: ABTJ_03057; NADH-quinone oxidoreductase subunit I: ABTJ_03056; NADH-quinone oxidoreductase subunit J: ABTJ_03055; NADH-quinone oxidoreductase subunit K: ABTJ_03054; NADH-quinone oxidoreductase subunit L: ABTJ_03053; NADH-quinone oxidoreductase subunit M: ABTJ_03052; NADH-quinone oxidoreductase subunit N: ABTJ_03051; NADH-quinone oxidoreductase subunit C/D: ABTJ_03061.
D-Ribose 5-phosphate <=> 5-Phospho-alpha-D-ribose 1-diphosphate. ATP + D-Ribose 5-phosphate <=> AMP + 5-Phospho-alpha-D-ribose 1-diphosphate (R01049, EC 2.7.6.1). Catalysed by ribose-phosphate pyrophosphokinase: ABTJ_01837, ABTJ_02983.
2-Oxoadipate <=> Glutaryl-CoA. 2-Oxoadipate + CoA + NAD+ <=> Glutaryl-CoA + CO2 + NADH + H+ (R01933, EC 1.2.1.-). Catalysed by dihydrolipoyl dehydrogenase: ABTJ_00519, ABTJ_00758, ABTJ_01970; 2-oxoglutarate dehydrogenase E2 component (dihydrolipoamide succinyltransferase): ABTJ_00757.
3-Dehydroshikimate <=> 3,4-Dihydroxybenzoate. 3-Dehydroshikimate <=> 3,4-Dihydroxybenzoate + H2O (R01627, EC 4.2.1.118). Catalysed by 3-dehydroshikimate dehydratase: ABTJ_01716.
Cadaverine <=> N-Hydroxycadaverine. Cadaverine + FADH2 + Oxygen <=> N-Hydroxycadaverine + FAD + H2O (R13598, EC 1.14.13.-). Catalysed by putrescine/cadaverine/1,3-diaminopropane N-hydroxylase: ABTJ_01133, ABTJ_02034.
Malonyl-[acyl-carrier protein] + Hexadecanoyl-[acp] <=> 3-Oxostearoyl-[acp]. Hexadecanoyl-[acp] + Malonyl-[acyl-carrier protein] <=> 3-Oxostearoyl-[acp] + Acyl-carrier protein + CO2 (R07762, EC 2.3.1.179, 2.3.1.41). Catalysed by 3-oxoacyl-[acyl-carrier-protein] synthase I: ABTJ_02950, ABTJ_03254; 3-oxoacyl-[acyl-carrier-protein] synthase II: ABTJ_03251.
3-Oxostearoyl-[acp] <=> (3R)-3-Hydroxyoctadecanoyl-[acyl-carrier protein]. 3-Oxostearoyl-[acp] + NADPH + H+ <=> (3R)-3-Hydroxyoctadecanoyl-[acyl-carrier protein] + NADP+ (R07763, EC 1.1.1.100). Catalysed by 3-oxoacyl-[acyl-carrier protein] reductase: ABTJ_01488, ABTJ_01738, ABTJ_02262, ABTJ_02995, ABTJ_03252.
(3R)-3-Hydroxyoctadecanoyl-[acyl-carrier protein] <=> (2E)-Octadecenoyl-[acp]. (3R)-3-Hydroxyoctadecanoyl-[acyl-carrier protein] <=> (2E)-Octadecenoyl-[acp] + H2O (R07764, EC 2.3.1.-, 4.2.1.-). Catalysed by 3-hydroxyacyl-[acyl-carrier-protein] dehydratase: ABTJ_01621.
(2E)-Octadecenoyl-[acp] <=> Octadecanoyl-[acyl-carrier protein]. (2E)-Octadecenoyl-[acp] + NADH + H+ <=> Octadecanoyl-[acyl-carrier protein] + NAD+ (R07765, EC 1.3.1.9). Catalysed by enoyl-[acyl-carrier protein] reductase I: ABTJ_03242.
Retinol <=> Retinal. Retinol + NAD+ <=> Retinal + NADH + H+ (R02124, EC 1.1.1.1). Catalysed by S-(hydroxymethyl)glutathione dehydrogenase / alcohol dehydrogenase: ABTJ_01898, ABTJ_p2068.
CoA <=> Acyl-carrier protein. CoA + Apo-[acyl-carrier protein] <=> Adenosine 3',5'-bisphosphate + Acyl-carrier protein (R01625, EC 2.7.8.7, 2.7.8.-). Catalysed by enterobactin synthetase component D / holo-[acyl-carrier protein] synthase: ABTJ_01142; 4'-phosphopantetheinyl transferase: ABTJ_03249, ABTJ_03685.
Pantetheine 4'-phosphate <=> Dephospho-CoA. Dephospho-CoA + H2O <=> Pantetheine 4'-phosphate + AMP (R03036, EC 3.6.1.9). Catalysed by nucleoside triphosphate diphosphatase: ABTJ_03200.
Acetoacetyl-CoA <=> Acetoacetate. Succinyl-CoA + Acetoacetate <=> Succinate + Acetoacetyl-CoA (R00410, EC 2.8.3.5). Catalysed by 3-oxoacid CoA-transferase subunit A: ABTJ_01938; 3-oxoacid CoA-transferase subunit B: ABTJ_01939.
Acetoacetyl-CoA <=> (S)-3-Hydroxybutanoyl-CoA. (S)-3-Hydroxybutanoyl-CoA + NADP+ <=> Acetoacetyl-CoA + NADPH + H+ (R01976, EC 1.1.1.157). Catalysed by 3-hydroxybutyryl-CoA dehydrogenase: ABTJ_02319, ABTJ_02364.
(S)-3-Hydroxybutanoyl-CoA <=> (R)-3-Hydroxybutanoyl-CoA (R03276, EC 5.1.2.3). Catalysed by 3-hydroxyacyl-CoA dehydrogenase / enoyl-CoA hydratase / 3-hydroxybutyryl-CoA epimerase: ABTJ_00604; 3-hydroxyacyl-CoA dehydrogenase / enoyl-CoA hydratase / 3-hydroxybutyryl-CoA epimerase / enoyl-CoA isomerase: ABTJ_03469.
(R)-3-Hydroxybutanoyl-CoA <=> Poly-beta-hydroxybutyrate. n (R)-3-Hydroxybutanoyl-CoA <=> Poly-beta-hydroxybutyrate + n CoA (R04254, EC 2.3.1.304). Catalysed by poly[(R)-3-hydroxyalkanoate] polymerase subunit PhaC: ABTJ_01297.
3-Oxopropanoate <=> beta-Alanine. L-Alanine + 3-Oxopropanoate <=> Pyruvate + beta-Alanine (R00907, EC 2.6.1.18). Catalysed by beta-alanine--pyruvate transaminase: ABTJ_01283.
3-Oxopropanoate <=> beta-Alanine. beta-Alanine + 2-Oxoglutarate <=> 3-Oxopropanoate + L-Glutamate (R00908, EC 2.6.1.19). Catalysed by 4-aminobutyrate aminotransferase: ABTJ_00206.
Propanoyl-CoA <=> Propanoyl phosphate. Propanoyl-CoA + Orthophosphate <=> Propanoyl phosphate + CoA (R00921, EC 2.3.1.8). Catalysed by phosphate acetyltransferase: ABTJ_03292.
Propanoyl-CoA <=> 2-Methylacetoacetyl-CoA. Propanoyl-CoA + Acetyl-CoA <=> CoA + 2-Methylacetoacetyl-CoA (R00927, EC 2.3.1.16). Catalysed by acetyl-CoA acyltransferase: ABTJ_03470.
Fumarate <=> L-Aspartate. L-Aspartate <=> Fumarate + Ammonia (R00490, EC 4.3.1.1). Catalysed by aspartate ammonia-lyase: ABTJ_01946.
L-Glutamate <=> L-Glutamine. L-Glutamine + H2O <=> L-Glutamate + Ammonia (R00256, EC 3.5.1.2, 3.5.1.38, 6.3.5.5). Catalysed by glutaminase: ABTJ_02849; carbamoyl-phosphate synthase large subunit: ABTJ_00780; carbamoyl-phosphate synthase small subunit: ABTJ_00781; glutamin-(asparagin-)ase: ABTJ_02205.
L-Glutamate <=> D-Glutamate (R00260, EC 5.1.1.3). Catalysed by glutamate racemase: ABTJ_00084, ABTJ_03397.
2-Oxoglutarate <=> L-Glutamate. 2 L-Glutamate + NADP+ <=> L-Glutamine + 2-Oxoglutarate + NADPH + H+ (R00114, EC 1.4.1.13). Catalysed by glutamate synthase (NADPH) large chain: ABTJ_00306; glutamate synthase (NADPH) small chain: ABTJ_00307.
L-Glutamate <=> (S)-1-Pyrroline-5-carboxylate. (S)-1-Pyrroline-5-carboxylate + NAD+ + 2 H2O <=> L-Glutamate + NADH + H+ (R00707, EC 1.2.1.88). Catalysed by RHH-type transcriptional regulator, proline utilization regulon repressor / proline dehydrogenase / delta 1-pyrroline-5-carboxylate dehydrogenase: ABTJ_02134.
2-Oxoglutarate <=> L-Glutamate. L-Glutamate + NAD+ + H2O <=> 2-Oxoglutarate + Ammonia + NADH + H+ (R00243, EC 1.4.1.3). Catalysed by glutamate dehydrogenase (NAD(P)+): ABTJ_00357.
Glyoxylate <=> Glycolate. Glycolate + NADP+ <=> Glyoxylate + NADPH + H+ (R00465, EC 1.1.1.79). Catalysed by glyoxylate/hydroxypyruvate/2-ketogluconate reductase: ABTJ_01269.
(4R)-4-Hydroxy-2-oxoglutarate <=> L-erythro-4-Hydroxyglutamate. L-erythro-4-Hydroxyglutamate + 2-Oxoglutarate <=> (4R)-4-Hydroxy-2-oxoglutarate + L-Glutamate (R05052, EC 2.6.1.1). Catalysed by aspartate aminotransferase: ABTJ_00929.
L-erythro-4-Hydroxyglutamate <=> L-1-Pyrroline-3-hydroxy-5-carboxylate. L-1-Pyrroline-3-hydroxy-5-carboxylate + NAD+ + 2 H2O <=> L-erythro-4-Hydroxyglutamate + NADH + H+ (R04444, EC 1.2.1.88). Catalysed by RHH-type transcriptional regulator, proline utilization regulon repressor / proline dehydrogenase / delta 1-pyrroline-5-carboxylate dehydrogenase: ABTJ_02134.
L-erythro-4-Hydroxyglutamate <=> L-1-Pyrroline-3-hydroxy-5-carboxylate. L-1-Pyrroline-3-hydroxy-5-carboxylate + NADP+ + 2 H2O <=> L-erythro-4-Hydroxyglutamate + NADPH + H+ (R04445, EC 1.2.1.88). Catalysed by RHH-type transcriptional regulator, proline utilization regulon repressor / proline dehydrogenase / delta 1-pyrroline-5-carboxylate dehydrogenase: ABTJ_02134.
L-erythro-4-Hydroxyglutamate <=> L-4-Hydroxyglutamate semialdehyde. L-erythro-4-Hydroxyglutamate + NADH + H+ <=> L-4-Hydroxyglutamate semialdehyde + NAD+ + H2O (R05051, EC 1.2.1.88). Catalysed by RHH-type transcriptional regulator, proline utilization regulon repressor / proline dehydrogenase / delta 1-pyrroline-5-carboxylate dehydrogenase: ABTJ_02134.
Hydroxypyruvate <=> 2-Hydroxy-3-oxopropanoate (R01394, EC 5.3.1.22). Catalysed by hydroxypyruvate isomerase: ABTJ_03209.
Acetate <=> Acetyl adenylate. ATP + Acetate <=> Diphosphate + Acetyl adenylate (R00316, EC 6.2.1.1). Catalysed by acetyl-CoA synthetase: ABTJ_00176, ABTJ_01396, ABTJ_03706.
Acetyl adenylate <=> Acetyl-CoA. Acetyl adenylate + CoA <=> AMP + Acetyl-CoA (R00236, EC 6.2.1.1). Catalysed by acetyl-CoA synthetase: ABTJ_00176, ABTJ_01396, ABTJ_03706.
Acetaldehyde <=> Acetate. Acetaldehyde + NAD+ + H2O <=> Acetate + NADH + H+ (R00710, EC 1.2.1.3). Catalysed by aldehyde dehydrogenase (NAD+): ABTJ_01104.
Acetaldehyde <=> Acetate. Acetaldehyde + NADP+ + H2O <=> Acetate + NADPH + H+ (R00711, EC 1.2.1.-). Catalysed by aldehyde dehydrogenase: ABTJ_01442.
Acetaldehyde <=> Phosphonoacetaldehyde. Phosphonoacetaldehyde + H2O <=> Acetaldehyde + Orthophosphate (R00747, EC 3.11.1.1). Catalysed by phosphonoacetaldehyde hydrolase: ABTJ_02329.
(R)-Lactate <=> Methylglyoxal. (R)-Lactate <=> Methylglyoxal + H2O (R09796, EC 4.2.1.130). Catalysed by D-lactate dehydratase / protein deglycase: ABTJ_00698.
Pyruvate <=> Acetyl-CoA. Pyruvate + CoA + NAD+ <=> Acetyl-CoA + CO2 + NADH + H+ (R00209, EC 1.2.1.104). Catalysed by pyruvate dehydrogenase E1 component: ABTJ_00153; dihydrolipoyl dehydrogenase: ABTJ_00519, ABTJ_00758, ABTJ_01970; pyruvate dehydrogenase E2 component (dihydrolipoyllysine-residue acetyltransferase): ABTJ_00154, ABTJ_01971.
Pyruvate <=> (R)-Lactate. (R)-Lactate + NAD+ <=> Pyruvate + NADH + H+ (R00704, EC 1.1.1.28). Catalysed by D-lactate dehydrogenase (quinone): ABTJ_03739.
Pyruvate <=> L-Cysteine. L-Cysteine + H2O <=> Hydrogen sulfide + Pyruvate + Ammonia (R00782, EC 4.4.1.13). Catalysed by cysteine-S-conjugate beta-lyase: ABTJ_00408.
L-Cystine <=> Thiocysteine. L-Cystine + H2O <=> Pyruvate + Ammonia + Thiocysteine (R02408, EC 4.4.1.13). Catalysed by cysteine-S-conjugate beta-lyase: ABTJ_00408.
L-Cysteate <=> 3-Sulfopyruvate. L-Cysteate + 2-Oxoglutarate <=> 3-Sulfopyruvate + L-Glutamate (R02433, EC 2.6.1.1). Catalysed by aspartate aminotransferase: ABTJ_00929.
D-Alanine <=> D-Alanyl-D-alanine. ATP + 2 D-Alanine <=> ADP + Orthophosphate + D-Alanyl-D-alanine (R01150, EC 6.3.2.4). Catalysed by D-alanine-D-alanine ligase: ABTJ_00146.
Pyruvate <=> Mercaptopyruvate. Mercaptopyruvate + Thioredoxin <=> Hydrogen sulfide + Pyruvate + Thioredoxin disulfide (R03105, EC 2.8.1.2). Catalysed by thiosulfate/3-mercaptopyruvate sulfurtransferase: ABTJ_00098.
L-Cysteine <=> D-Cysteine (R00903, EC 5.1.1.10). Catalysed by amino-acid racemase: ABTJ_01319.
3-Sulfinylpyruvate <=> 3-Sulfino-L-alanine. 3-Sulfino-L-alanine + 2-Oxoglutarate <=> 3-Sulfinylpyruvate + L-Glutamate (R02619, EC 2.6.1.1). Catalysed by aspartate aminotransferase: ABTJ_00929.
3-Sulfino-L-alanine <=> Sulfur dioxide. 3-Sulfino-L-alanine <=> L-Alanine + Sulfur dioxide (R00863, EC 4.1.1.12). Catalysed by aspartate 4-decarboxylase: ABTJ_01313.
L-Cysteine + [Enzyme]-cysteine <=> [Enzyme]-S-sulfanylcysteine. [Enzyme]-cysteine + L-Cysteine <=> [Enzyme]-S-sulfanylcysteine + L-Alanine (R07460, EC 2.8.1.7). Catalysed by cysteine desulfurase: ABTJ_02048.
Pyruvate <=> (R)-Lactate. (R)-Lactate + Quinone <=> Pyruvate + Hydroquinone (R11591, EC 1.1.5.12). Catalysed by D-lactate dehydrogenase (quinone): ABTJ_03739.
Mercaptopyruvate <=> L-Cysteine. L-Cysteine + 2-Oxoglutarate <=> Mercaptopyruvate + Glutamate (R00896, EC 2.6.1.1). Catalysed by aspartate aminotransferase: ABTJ_00929.
Methylglyoxal <=> Hydroxyacetone. Methylglyoxal + NADPH + H+ <=> Hydroxyacetone + NADP+ (R02528, EC 1.1.1.-). Catalysed by NADP-dependent alcohol dehydrogenase: ABTJ_p2065.
Oxaloacetate <=> L-Aspartate. L-Aspartate + H2O + Oxygen <=> Oxaloacetate + Ammonia + Hydrogen peroxide (R00357, EC 1.4.3.16). Catalysed by L-aspartate oxidase: ABTJ_00912.
2-Oxoglutarate <=> Succinyl-CoA. 2-Oxoglutarate + CoA + NAD+ <=> Succinyl-CoA + CO2 + NADH + H+ (R08549, EC 1.2.1.105). Catalysed by 2-oxoglutarate dehydrogenase E1 component: ABTJ_00756; dihydrolipoyl dehydrogenase: ABTJ_00519, ABTJ_00758, ABTJ_01970; 2-oxoglutarate dehydrogenase E2 component (dihydrolipoamide succinyltransferase): ABTJ_00757.
D-Glutamate <=> D-Glutamine. D-Glutamine + H2O <=> D-Glutamate + Ammonia (R01579, EC 3.5.1.2, 3.5.1.38). Catalysed by glutaminase: ABTJ_02849; glutamin-(asparagin-)ase: ABTJ_02205.
L-Glutamine <=> D-Glutamine (R00579, EC 5.1.1.10). Catalysed by amino-acid racemase: ABTJ_01319.
Long-chain acyl-[acyl-carrier protein] <=> 5'-Methylthioadenosine. Acyl-[acyl-carrier protein] + S-Adenosyl-L-methionine <=> Acyl-carrier protein + 5'-Methylthioadenosine + N-Acyl-L-homoserine lactone (R08940, EC 2.3.1.184). Catalysed by acyl homoserine lactone synthase: ABTJ_03695.
2-Methylpropanoyl-CoA <=> 2-Methylprop-2-enoyl-CoA. 2-Methylpropanoyl-CoA + Acceptor <=> 2-Methylprop-2-enoyl-CoA + Reduced acceptor (R02661, EC 1.3.8.1, 1.3.8.7). Catalysed by butyryl-CoA dehydrogenase: ABTJ_03705; acyl-CoA dehydrogenase: ABTJ_00487, ABTJ_01725, ABTJ_01763, ABTJ_02040.
2-Methylprop-2-enoyl-CoA <=> (S)-3-Hydroxyisobutyryl-CoA. 2-Methylprop-2-enoyl-CoA + H2O <=> (S)-3-Hydroxyisobutyryl-CoA (R04224, EC 4.2.1.17). Catalysed by enoyl-CoA hydratase: ABTJ_02317, ABTJ_02366, ABTJ_03704; 3-hydroxyacyl-CoA dehydrogenase / enoyl-CoA hydratase / 3-hydroxybutyryl-CoA epimerase: ABTJ_00604; 3-hydroxyacyl-CoA dehydrogenase / enoyl-CoA hydratase / 3-hydroxybutyryl-CoA epimerase / enoyl-CoA isomerase: ABTJ_03469.
(S)-3-Hydroxyisobutyrate <=> (S)-Methylmalonate semialdehyde. (S)-3-Hydroxyisobutyrate + NAD+ <=> (S)-Methylmalonate semialdehyde + NADH + H+ (R05066, EC 1.1.1.31). Catalysed by 3-hydroxyisobutyrate dehydrogenase: ABTJ_03707.
(S)-Methylmalonate semialdehyde <=> Propanoyl-CoA. (S)-Methylmalonate semialdehyde + CoA + NAD+ <=> Propanoyl-CoA + CO2 + NADH + H+ (R00935, EC 1.2.1.27). Catalysed by malonate-semialdehyde dehydrogenase (acetylating) / methylmalonate-semialdehyde dehydrogenase: ABTJ_01098, ABTJ_01284, ABTJ_03708.
(S)-Methylmalonate semialdehyde <=> Methylmalonate. (S)-Methylmalonate semialdehyde + NAD+ + H2O <=> Methylmalonate + NADH + H+ (R03869, EC 1.2.1.3). Catalysed by aldehyde dehydrogenase (NAD+): ABTJ_01104.
(S)-Methylmalonate semialdehyde <=> L-3-Aminoisobutanoate. L-Alanine + (S)-Methylmalonate semialdehyde <=> Pyruvate + L-3-Aminoisobutanoate (R04187, EC 2.6.1.18). Catalysed by beta-alanine--pyruvate transaminase: ABTJ_01283.
(9Z,12Z,15Z)-Octadecatrienoic acid <=> Phosphatidylcholine. Phosphatidylcholine + H2O <=> 1-Acyl-sn-glycero-3-phosphocholine + (9Z,12Z,15Z)-Octadecatrienoic acid (R07859, EC 3.1.1.4). Catalysed by phospholipase A1/A2: ABTJ_01679.
(9Z,12Z,15Z)-Octadecatrienoic acid <=> Phosphatidylcholine. Phosphatidylcholine + H2O <=> 2-Acyl-sn-glycero-3-phosphocholine + (9Z,12Z,15Z)-Octadecatrienoic acid (R07860, EC 3.1.1.32). Catalysed by phospholipase A1/A2: ABTJ_01679.
D-Phenylalanine <=> Phenylpyruvate. D-Phenylalanine + H2O + Quinone <=> Phenylpyruvate + Ammonia + Hydroquinone (R01374, EC 1.4.5.1). Catalysed by D-amino-acid dehydrogenase: ABTJ_01603, ABTJ_03714.
Phenylpyruvate <=> 2-Hydroxyphenylacetate. Phenylpyruvate + Oxygen <=> 2-Hydroxyphenylacetate + CO2 (R01372, EC 1.13.11.27). Catalysed by 4-hydroxyphenylpyruvate dioxygenase: ABTJ_00066.
2-Phenylacetamide <=> Phenylacetic acid. 2-Phenylacetamide + H2O <=> Phenylacetic acid + Ammonia (R02540, EC 3.5.1.4). Catalysed by amidase: ABTJ_01732.
Phenylacetic acid <=> Phenylacetaldehyde. Phenylacetaldehyde + NAD+ + H2O <=> Phenylacetic acid + NADH + H+ (R02536, EC 1.2.1.39). Catalysed by phenylacetaldehyde dehydrogenase: ABTJ_01744.
L-Phenylalanine <=> 2-Phenylacetamide. L-Phenylalanine + Oxygen <=> 2-Phenylacetamide + CO2 (R00698, EC 1.11.1.21). Catalysed by catalase-peroxidase: ABTJ_03367.
4-Hydroxyphenylacetaldehyde <=> 4-Hydroxyphenylacetate. 4-Hydroxyphenylacetaldehyde + NAD+ + H2O <=> 4-Hydroxyphenylacetate + NADH + H+ (R02695, EC 1.2.1.39). Catalysed by phenylacetaldehyde dehydrogenase: ABTJ_01744.
4-Hydroxyphenylacetate <=> 3,4-Dihydroxyphenylacetate. 4-Hydroxyphenylacetate + Oxygen + NADH + H+ <=> 3,4-Dihydroxyphenylacetate + NAD+ + H2O (R02698, EC 1.14.14.9). Catalysed by 4-hydroxyphenylacetate 3-hydroxylase, reductase component: ABTJ_01740.
4-Coumaryl alcohol <=> p-Hydroxyphenyl lignin (R04007, EC 1.11.1.21). Catalysed by catalase-peroxidase: ABTJ_03367.
Coniferyl alcohol <=> Guaiacyl lignin (R02596, EC 1.11.1.21). Catalysed by catalase-peroxidase: ABTJ_03367.
Sinapyl alcohol <=> Syringyl lignin (R03919, EC 1.11.1.21). Catalysed by catalase-peroxidase: ABTJ_03367.
Itaconate <=> Itaconyl-CoA. ATP + Itaconate + CoA <=> ADP + Orthophosphate + Itaconyl-CoA (R02404, EC 6.2.1.5). Catalysed by succinyl-CoA synthetase alpha subunit: ABTJ_00760; succinyl-CoA synthetase beta subunit: ABTJ_00759.
GTP <=> GMP. GTP + H2O <=> GMP + Diphosphate (R00426, EC 3.6.1.9). Catalysed by nucleoside triphosphate diphosphatase: ABTJ_03200.
GTP <=> Guanosine 3'-diphosphate 5'-triphosphate. ATP + GTP <=> AMP + Guanosine 3'-diphosphate 5'-triphosphate (R00429, EC 2.7.6.5). Catalysed by GTP pyrophosphokinase: ABTJ_03202; GTP diphosphokinase / guanosine-3',5'-bis(diphosphate) 3'-diphosphatase: ABTJ_00318.
Guanosine 3'-diphosphate 5'-triphosphate <=> Guanosine 3',5'-bis(diphosphate). Guanosine 3'-diphosphate 5'-triphosphate + H2O <=> Guanosine 3',5'-bis(diphosphate) + Orthophosphate (R03409, EC 3.6.1.11, 3.6.1.40). Catalysed by exopolyphosphatase / guanosine-5'-triphosphate,3'-diphosphate pyrophosphatase: ABTJ_03174.
Guanosine 3',5'-bis(diphosphate) <=> GDP. Guanosine 3',5'-bis(diphosphate) + H2O <=> GDP + Diphosphate (R00336, EC 3.1.7.2). Catalysed by GTP diphosphokinase / guanosine-3',5'-bis(diphosphate) 3'-diphosphatase: ABTJ_00318.
GTP <=> 3',5'-Cyclic GMP. GTP <=> 3',5'-Cyclic GMP + Diphosphate (R00434, EC 4.6.1.1). Catalysed by adenylate cyclase: ABTJ_02054.
Guanine <=> GMP. GMP + Diphosphate <=> Guanine + 5-Phospho-alpha-D-ribose 1-diphosphate (R01229, EC 2.4.2.22, 2.4.2.8). Catalysed by hypoxanthine phosphoribosyltransferase: ABTJ_03829; xanthine phosphoribosyltransferase: ABTJ_00463.
Xanthine <=> Xanthosine 5'-phosphate. Xanthosine 5'-phosphate + Diphosphate <=> Xanthine + 5-Phospho-alpha-D-ribose 1-diphosphate (R02142, EC 2.4.2.22, 2.4.2.8). Catalysed by hypoxanthine phosphoribosyltransferase: ABTJ_03829; xanthine phosphoribosyltransferase: ABTJ_00463.
Xanthosine 5'-phosphate <=> Xanthosine. Xanthosine 5'-phosphate + H2O <=> Xanthosine + Orthophosphate (R02719, EC 3.1.3.5). Catalysed by 5'-nucleotidase: ABTJ_01913; 5'/3'-nucleotidase: ABTJ_01075.
Xanthosine <=> Xanthine. Xanthosine + Orthophosphate <=> Xanthine + alpha-D-Ribose 1-phosphate (R02297, EC 2.4.2.1). Catalysed by purine/pyrimidine-nucleoside phosphorylase: ABTJ_03451.
dGTP <=> dGMP. dGTP + H2O <=> dGMP + Diphosphate (R01855, EC 3.6.1.-). Catalysed by XTP/dITP diphosphohydrolase: ABTJ_03305.
dGTP <=> Deoxyguanosine. dGTP + H2O <=> Deoxyguanosine + Triphosphate (R01856, EC 3.1.5.1). Catalysed by dGTPase: ABTJ_00887.
Deoxyguanosine <=> dGMP. dGMP + H2O <=> Deoxyguanosine + Orthophosphate (R01968, EC 3.1.3.5). Catalysed by 5'-nucleotidase: ABTJ_01913; 5'/3'-nucleotidase: ABTJ_01075.
Dihydrofolate <=> Folate. Dihydrofolate + NAD+ <=> Folate + NADH + H+ (R02235, EC 1.5.1.3). Catalysed by dihydrofolate reductase: ABTJ_03317.
Folate <=> Tetrahydrofolate. Tetrahydrofolate + 2 NAD+ <=> Folate + 2 NADH + 2 H+ (R00937, EC 1.5.1.3). Catalysed by dihydrofolate reductase: ABTJ_03317.
Tetrahydrofolate <=> 10-Formyltetrahydrofolate. 10-Formyltetrahydrofolate + H2O <=> Formate + Tetrahydrofolate (R00944, EC 3.5.1.10). Catalysed by formyltetrahydrofolate deformylase: ABTJ_03323.
Folinic acid <=> 5,10-Methenyltetrahydrofolate. ATP + Folinic acid + H+ <=> ADP + Orthophosphate + 5,10-Methenyltetrahydrofolate (R02301, EC 6.3.3.2). Catalysed by 5-formyltetrahydrofolate cyclo-ligase: ABTJ_02778.
Tetrahydrofolate <=> 10-Formyltetrahydrofolate. L-Methionyl-tRNA + 10-Formyltetrahydrofolate <=> Tetrahydrofolate + N-Formylmethionyl-tRNA (R03940, EC 2.1.2.9). Catalysed by methionyl-tRNA formyltransferase: ABTJ_00026.
Tetrahydrofolate <=> 5,10-Methenyltetrahydrofolate. 5'-Phosphoribosylglycinamide + 5,10-Methenyltetrahydrofolate + H2O <=> 5'-Phosphoribosyl-N-formylglycinamide + Tetrahydrofolate (R04326, EC 2.1.2.2). Catalysed by phosphoribosylglycinamide formyltransferase 1: ABTJ_00866.
Folate <=> Tetrahydrofolate. Tetrahydrofolate + 2 NADP+ <=> Folate + 2 NADPH + 2 H+ (R00940, EC 1.5.1.3). Catalysed by dihydrofolate reductase: ABTJ_03317.
Dihydrofolate <=> Folate. Dihydrofolate + NADP+ <=> Folate + NADPH + H+ (R02236, EC 1.5.1.3). Catalysed by dihydrofolate reductase: ABTJ_03317.
L-Methionine <=> Methanethiol. O-Acetyl-L-homoserine + Methanethiol <=> L-Methionine + Acetate (R00651, EC 2.5.1.49). Catalysed by O-acetylhomoserine (thiol)-lyase: ABTJ_00266.
Thiosulfate <=> Sulfite. Thiosulfate + Cyanide ion <=> Sulfite + Thiocyanate (R01931, EC 2.8.1.1). Catalysed by thiosulfate/3-mercaptopyruvate sulfurtransferase: ABTJ_00098.
P1,P4-Bis(5'-adenosyl)tetraphosphate <=> ADP. P1,P4-Bis(5'-adenosyl)tetraphosphate + H2O <=> 2 ADP (R00125, EC 3.6.1.41). Catalysed by bis(5'-nucleosyl)-tetraphosphatase (symmetrical): ABTJ_00502.
Adenosine <=> Adenine. Adenosine + Orthophosphate <=> Adenine + alpha-D-Ribose 1-phosphate (R01561, EC 2.4.2.1). Catalysed by purine-nucleoside/S-methyl-5'-thioadenosine phosphorylase / adenosine deaminase: ABTJ_02971; purine/pyrimidine-nucleoside phosphorylase: ABTJ_03451.
ATP <=> AMP. ATP + H2O <=> AMP + Diphosphate (R00087, EC 3.6.1.9). Catalysed by nucleoside triphosphate diphosphatase: ABTJ_03200.
ATP <=> 3',5'-Cyclic AMP. ATP <=> 3',5'-Cyclic AMP + Diphosphate (R00089, EC 4.6.1.1). Catalysed by adenylate cyclase: ABTJ_02054.
3',5'-Cyclic AMP <=> AMP. 3',5'-Cyclic AMP + H2O <=> AMP (R00191, EC 3.1.4.53). Catalysed by 3',5'-cyclic-AMP phosphodiesterase: ABTJ_03525.
dADP <=> dAMP. ATP + dAMP <=> ADP + dADP (R01547, EC 2.7.4.3). Catalysed by adenylate kinase: ABTJ_02788.
dAMP <=> Deoxyadenosine. dAMP + H2O <=> Deoxyadenosine + Orthophosphate (R02088, EC 3.1.3.5). Catalysed by 5'-nucleotidase: ABTJ_01913; 5'/3'-nucleotidase: ABTJ_01075.
Deoxyadenosine <=> Deoxyinosine. Deoxyadenosine + H2O <=> Deoxyinosine + Ammonia (R02556, EC 3.5.4.4). Catalysed by adenosine deaminase: ABTJ_03114.
Dimethyl sulfone <=> Methanesulfonic acid. Dimethyl sulfone + 2 Reduced FMN + 2 Oxygen <=> Methanesulfonic acid + Formaldehyde + 2 FMN + 2 H2O (R10203, EC 1.14.14.35). Catalysed by dimethylsulfone monooxygenase: ABTJ_00180.
Methanesulfonic acid <=> Sulfite. Methanesulfonic acid + Reduced FMN + Oxygen <=> FMN + Sulfite + H2O + Formaldehyde (R10206, EC 1.14.14.34, 1.14.14.5). Catalysed by FMN reductase: ABTJ_00181; alkanesulfonate monooxygenase: ABTJ_03786.
Cob(I)yrinate a,c diamide <=> Adenosyl cobyrinate a,c diamide. Cob(I)yrinate a,c diamide + ATP <=> Adenosyl cobyrinate a,c diamide + Triphosphate (R05220, EC 2.5.1.17). Catalysed by cob(I)alamin adenosyltransferase: ABTJ_00579.
Hypoxanthine <=> Adenine. Adenine + H2O <=> Hypoxanthine + Ammonia (R01244, EC 3.5.4.2). Catalysed by adenine deaminase: ABTJ_02560.
IMP <=> Hypoxanthine. IMP + Diphosphate <=> Hypoxanthine + 5-Phospho-alpha-D-ribose 1-diphosphate (R01132, EC 2.4.2.8). Catalysed by hypoxanthine phosphoribosyltransferase: ABTJ_03829.
